Cardiolipin Biosynthesis CL(20:4(5Z,8Z,11Z,14Z)/20:4(5Z,8Z,11Z,14Z)/18:1(9Z)/18:2(9Z,12Z)) (SMP0250552)

Organism: Homo sapiens
Category: Metabolite Pathway / Metabolic

Description
Cardiolipin (CL) is an important component of the inner mitochondrial membrane where it constitutes about 20% of the total lipid composition. It is essential for the optimal function of numerous enzymes that are involved in mitochondrial energy metabolism (Wikipedia). Cardiolipin biosynthesis occurs mainly in the mitochondria, but there also exists an alternative synthesis route for CDP-diacylglycerol that takes place in the endoplasmic reticulum. This second route may supplement this pathway. All membrane-localized enzymes are coloured dark green in the image. First, dihydroxyacetone phosphate (or glycerone phosphate) from glycolysis is used by the cytosolic enzyme glycerol-3-phosphate dehydrogenase [NAD(+)] to synthesize sn-glycerol 3-phosphate. Second, the mitochondrial outer membrane enzyme glycerol-3-phosphate acyltransferase esterifies an acyl-group to the sn-1 position of sn-glycerol 3-phosphate to form 1-acyl-sn-glycerol 3-phosphate (lysophosphatidic acid or LPA). Third, the enzyme 1-acyl-sn-glycerol-3-phosphate acyltransferase converts LPA into phosphatidic acid (PA or 1,2-diacyl-sn-glycerol 3-phosphate) by esterifying an acyl-group to the sn-2 position of the glycerol backbone. PA is then transferred to the inner mitochondrial membrane to continue cardiolipin synthesis. Fourth, magnesium-dependent phosphatidate cytidylyltransferase catalyzes the conversion of PA into CDP-diacylglycerol. Fifth, CDP-diacylglycerol--glycerol-3-phosphate 3-phosphatidyltransferase synthesizes phosphatidylglycerophosphate (PGP). Sixth, phosphatidylglycerophosphatase and protein-tyrosine phosphatase dephosphorylates PGP to form phosphatidylglycerol (PG). Last, cardiolipin synthase catalyzes the synthesis of cardiolipin by transferring a phosphatidyl group from a second CDP-diacylglycerol to PG. It requires a divalent metal cation cofactor.

Reactions among these elements
1. Dihydroxyacetone phosphate + NADH => Glycerol 3-phosphate + NAD; catalysed by Glycerol-3-phosphate dehydrogenase [NAD(+)], cytoplasmic (GPD1)
2. Arachidonyl-CoA + Glycerol 3-phosphate => Coenzyme A + LysoPA(20:4(5Z,8Z,11Z,14Z)/0:0); catalysed by Glycerol-3-phosphate acyltransferase (GPAM)
3. LysoPA(20:4(5Z,8Z,11Z,14Z)/0:0) + Arachidonyl-CoA => PA(20:4(5Z,8Z,11Z,14Z)/20:4(5Z,8Z,11Z,14Z)) + Coenzyme A; catalysed by 1-Acyl-sn-glycerol-3-phosphate acyltransferase epsilon (AGPAT5)
4. Cytidine triphosphate + PA(20:4(5Z,8Z,11Z,14Z)/20:4(5Z,8Z,11Z,14Z)) => Pyrophosphate + CDP-DG(20:4(5Z,8Z,11Z,14Z)/20:4(5Z,8Z,11Z,14Z)); catalysed by Phosphatidate cytidylyltransferase 2 (CDS2)
5. CDP-DG(20:4(5Z,8Z,11Z,14Z)/20:4(5Z,8Z,11Z,14Z)) + Glycerol 3-phosphate => PGP(20:4(5Z,8Z,11Z,14Z)/20:4(5Z,8Z,11Z,14Z)) + Cytidine monophosphate; catalysed by CDP-diacylglycerol--glycerol-3-phosphate 3-phosphatidyltransferase, mitochondrial (PGS1)

Proteins
Glycerol-3-phosphate dehydrogenase [NAD(+)], cytoplasmic (GPD1, P21695); 1-Acyl-sn-glycerol-3-phosphate acyltransferase epsilon (AGPAT5, Q9NUQ2); Phosphatidate cytidylyltransferase 2 (CDS2, O95674); CDP-diacylglycerol--glycerol-3-phosphate 3-phosphatidyltransferase, mitochondrial (PGS1, Q32NB8); Phosphatidylglycerophosphatase and protein-tyrosine phosphatase 1 (PTPMT1, Q8WUK0); Cardiolipin synthase (CRLS1, Q9UJA2); Glycerol-3-phosphate acyltransferase

Genes in the diagram
GPAM

Metabolites
Arachidonyl-CoA; CDP-DG(18:1(9Z)/18:2(9Z,12Z)); CDP-DG(20:4(5Z,8Z,11Z,14Z)/20:4(5Z,8Z,11Z,14Z)); Coenzyme A; Cytidine monophosphate; Cytidine triphosphate; Dihydroxyacetone phosphate; Glycerol 3-phosphate; Hydrogen Ion; LysoPA(20:4(5Z,8Z,11Z,14Z)/0:0); NAD; NADH; PA(20:4(5Z,8Z,11Z,14Z)/20:4(5Z,8Z,11Z,14Z)); PG(16:0/16:0); PGP(20:4(5Z,8Z,11Z,14Z)/20:4(5Z,8Z,11Z,14Z)); Phosphate; Pyrophosphate; Water

References
PMID 16678169, PMID 21173190, PMID 22409430, PMID 16460752, PMID 24549054, PMID 7772607, PMID 14702039, PMID 17974005